A KEGG organism pathway
Organism: Buchnera aphidicola Ak (Acyrthosiphon kondoi) (Prokaryotes > Bacteria > Enterobacteria > Buchnera)
Derived from the reference map by orthology, which does not show that the pathway is active here.

Genes
- ddl (BAKON_215): D-alanine--D-alanine ligase [K01921; EC 6.3.2.4]
- mraY (BAKON_220): phospho-N-acetylmuramoyl-pentapeptide-transferase [K01000; EC 2.7.8.13]
- murG (BAKON_217): undecaprenyldiphospho-muramoylpentapeptide beta-N-acetylglucosaminyltransferase [K02563; EC 2.4.1.227]

Name of this pathway: Vancomycin resistance - Buchnera aphidicola Ak (Acyrthosiphon kondoi)
KEGG pathway bak01502
Class: Human Diseases > Drug resistance: antimicrobial
